Glycerophospholipid metabolism in Ligilactobacillus salivarius
Subsystem of Lactobacillus salivarius strain BCRC 12574 (Tjmoutinho/Lactobacillus), a genome-scale metabolic model of Ligilactobacillus salivarius. It holds 10 reactions and 9 genes.
The model file names no subsystems; reactions are grouped by the subsystem or pathway that their identifiers have in BiGG, VMH, KEGG or MetaCyc, so a group may be only a fragment of its pathway.

1. sn-Glycero-3-phosphocholine glycerophosphohydrolase, EC 3.1.4.2, 3.1.4.46
   H2O + Glycerophosphocholine => H+ + Glycerol-3-phosphate + Choline  (cytosol)
   Genes: 1624__SBML_DOTpSBML_DOT__peg_._729 or 1624__SBML_DOTpSBML_DOT__peg_._842

2. sn-Glycerol-3-phosphate:NADP+ 2-oxidoreductase, EC 1.1.1.94
   NADP + Glycerol-3-phosphate <=> NADPH + H+ + Glycerone-phosphate  (cytosol)
   Genes: 1624__SBML_DOTpSBML_DOT__peg_._379 or 1624__SBML_DOTpSBML_DOT__peg_._379

3. sn-Glycerol-3-phosphate:NAD+ 2-oxidoreductase, EC 1.1.1.8, 1.1.1.94
   NAD + Glycerol-3-phosphate <=> NADH + H+ + Glycerone-phosphate  (cytosol)
   Genes: 1624__SBML_DOTpSBML_DOT__peg_._379 or 1624__SBML_DOTpSBML_DOT__peg_._379

4. Acyl-CoA:glycerone-phosphate O-acyltransferase, EC 2.3.1.42
   Glycerone-phosphate + Acyl-CoA <=> CoA + Acylglycerone phosphate  (cytosol)
   Genes: 1624__SBML_DOTpSBML_DOT__peg_._720 or 1624__SBML_DOTpSBML_DOT__peg_._728

5. sn-Glycerol-3-phosphate:(acceptor) 2-oxidoreductase, EC 1.1.5.3, 1.1.99.5
   FAD + H+ + Glycerol-3-phosphate <=> Glycerone-phosphate + FADH2  (cytosol)
   Genes: 1624__SBML_DOTpSBML_DOT__peg_._581

6. sn-Glycero-3-phosphoethanolamine glycerophosphohydrolase, EC 3.1.4.2, 3.1.4.46
   H2O + Glycerophosphoethanolamine <=> H+ + Glycerol-3-phosphate + Aminoethanol  (cytosol)
   Genes: 1624__SBML_DOTpSBML_DOT__peg_._729 or 1624__SBML_DOTpSBML_DOT__peg_._842

7. CTP:sn-glycerol-3-phosphate cytidylyltransferase, EC 2.7.7.39
   CTP + Glycerol-3-phosphate => PPi + CDPglycerol  (cytosol)

8. ethanolamine ammonia-lyase (acetaldehyde-forming), EC 4.3.1.7
   Aminoethanol <=> NH3 + Acetaldehyde  (cytosol)
   Genes: 1624__SBML_DOTpSBML_DOT__peg_._217

9. ATP:choline phosphotransferase, EC 2.7.1.32
   ATP + Choline <=> ADP + H+ + Phosphocholine  (cytosol)
   Genes: 1624__SBML_DOTpSBML_DOT__peg_._1685

10. CTP:ethanolamine-phosphate cytidylyltransferase, EC 2.7.7.14
   CTP + Phosphoethanolamine <=> PPi + CDPethanolamine  (cytosol)
   Genes: 1624__SBML_DOTpSBML_DOT__peg_._233

Genes: 1624__SBML_DOTpSBML_DOT__peg_._217, 1624__SBML_DOTpSBML_DOT__peg_._379, 1624__SBML_DOTpSBML_DOT__peg_._729, 1624__SBML_DOTpSBML_DOT__peg_._842, 1624__SBML_DOTpSBML_DOT__peg_._233, 1624__SBML_DOTpSBML_DOT__peg_._1685, 1624__SBML_DOTpSBML_DOT__peg_._720, 1624__SBML_DOTpSBML_DOT__peg_._728, 1624__SBML_DOTpSBML_DOT__peg_._581